One subsystem of Gut microbiome atlas model msp_0586, a genome-scale metabolic model of [Clostridium] sp. CAG:343 (metagenomic species pangenome msp_0586): 29 reactions.
The model file names no subsystems; reactions are grouped by the subsystem or pathway that their identifiers have in BiGG, VMH, KEGG or MetaCyc, so a group may be only a fragment of its pathway.

- Acetyl-CoA + L-Serine → CoA + O-Acetyl-L-serine in the cytosol. serine O-acetyltransferase (EC 2.3.1.30), no gene assigned.
- L-Serine ⇌ H2O + Dehydroalanine in the cytosol. L-Serine hydro-lyase (deaminating) (EC 4.3.1.17), no gene assigned.
- H2O + L-Cysteine → NH3 + Pyruvate + H2S in the cytosol. L-Cysteine L-homocysteine-lyase (deaminating) (EC 4.1.99.1, 4.4.1.1, 4.4.1.8), no gene assigned.
- H2O + L-Cystine ⇌ NH3 + Pyruvate + Thiocysteine in the cytosol. L-Cystine Lysteine-lyase (deaminating) (EC 4.4.1.1, 4.4.1.8), no gene assigned.
- H2S + O-Acetyl-L-homoserine → Acetate + H+ + Homocysteine in the cytosol. O-Acetyl-L-homoserine acetate-lyase (adding methanethiol) (EC 2.5.1.49, 4.2.99.8, 4.2.99.10), no gene assigned.
- L-Cysteine + O-Acetyl-L-homoserine ⇌ Acetate + Cystathionine in the cytosol. O-Acetyl-L-homoserine succinate-lyase (adding cysteine) (EC 2.5.1.49, 4.2.99.9), no gene assigned.
- Adenosine + Homocysteine → H2O + S-Adenosyl-homocysteine in the cytosol. S-Adenosyl-L-homocysteine hydrolase (EC 3.3.1.1), no gene assigned.
- H2O + S-Adenosyl-homocysteine ⇌ Adenine + S-Ribosylhomocysteine in the cytosol. S-Adenosyl-L-homocysteine homocysteinylribohydrolase (EC 3.2.2.9), no gene assigned.
- H2O + 5-Methylthioadenosine ⇌ Adenine + 5-Methylthio-D-ribose in the cytosol. Methylthioadenosine methylthioribohydrolase (EC 3.2.2.16, 3.2.2.9), no gene assigned.
- Phosphate + H+ + 5-Methylthioadenosine ⇌ Adenine + methylthioribose-1-phosphate in the cytosol. 5'-Methylthioadenosine:orthophosphate (EC 2.4.2.28), no gene assigned.
- methylthioribose-1-phosphate ⇌ methylthioribulose-1-phosphate in the cytosol. 5-Methylthio-5-deoxy-D-ribose-1-phosphate ketol-isomerase (EC 5.3.1.23), no gene assigned.
- methylthioribulose-1-phosphate → H2O + 2,3-diketo5-methylthio-1-phosphopentane in the cytosol. S-Methyl-5-thio-D-ribulose-1-phosphate hydro-lyase (EC 4.2.1.109), no gene assigned.
- 2,3-diketo5-methylthio-1-phosphopentane ⇌ H+ + 2-Hydroxy-3-keto-5-methylthiopentenyl-1-phosphate in the cytosol. 2,3-diketo-5-methylthiopentyl-1-phosphate enolase (EC 3.1.3.77), no gene assigned.
- H2O + 2-Hydroxy-3-keto-5-methylthiopentenyl-1-phosphate → Phosphate + H+ + 1,2-dihydroxy-3-keto-5-methylthiopentene in the cytosol. 2-hydroxy-3-keto-5-methylthiopentenyl-1-phosphate phophatase (EC 3.1.3.77), no gene assigned.
- O2 + 1,2-dihydroxy-3-keto-5-methylthiopentene → Formate + H+ + 4-methylthio 2-oxobutyrate in the cytosol. 1,2-dihydroxy-5-(methylthio)pent-1-en-3-one:oxygen oxidoreductase (EC 1.13.11.54), no gene assigned.
- L-Glutamate + 4-methylthio 2-oxobutyrate ⇌ 2-Oxoglutarate + L-Methionine in the cytosol. 2-keto-4-methylthiobutyrate transamination (EC 2.6.1.5, 2.6.1.57), no gene assigned.
- 2-Oxoglutarate + L-Cysteine ⇌ L-Glutamate + Mercaptopyruvate in the cytosol. L-Cysteine:2-oxoglutarate aminotransferase (EC 2.6.1.3, 2.6.1.1), no gene assigned.
- 2-Oxoglutarate + L-Cysteate ⇌ L-Glutamate + 3-Sulfopyruvate in the cytosol. L-Cysteate:2-oxoglutarate aminotransferase (EC 2.6.1.1), no gene assigned.
- L-Glutamate + 3-Sulfinopyruvate → 2-Oxoglutarate + 3-Sulfinoalanine in the cytosol. 3-Sulfino-L-alanine:2-oxoglutarate aminotransferase (EC 2.6.1.1), no gene assigned.
- H+ + 3-Sulfinoalanine ⇌ L-Alanine + Sulfur dioxide in the cytosol. 3-Sulfino-L-alanine 4-carboxy-lyase (EC 4.1.1.12), no gene assigned.
- NADH + H+ + Mercaptopyruvate → NAD + 3-Mercaptolactate in the cytosol. 3-Mercaptolactate:NAD+ oxidoreductase (EC 1.1.1.27), no gene assigned.
- H2O + ATP + L-Methionine ⇌ Phosphate + PPi + S-Adenosyl-L-methionine in the cytosol. ATP:L-methione S-adenosyltransferase (EC 2.5.1.6), no gene assigned.
- S-Adenosyl-L-methionine + H+ → CO2 + S-Adenosylmethioninamine in the cytosol. S-Adenosyl-L-methionine carboxy-lyase (EC 4.1.1.50), no gene assigned.
- Putrescine + S-Adenosylmethioninamine → H+ + 5-Methylthioadenosine + Spermidine in the cytosol. S-Adenosylmethioninamine:putrescine 3-aminopropyltransferase (EC 2.5.1.16), no gene assigned.
- S-Adenosyl-L-methionine + DNA cytosine → S-Adenosyl-homocysteine + H+ + DNA 5-methylcytosine in the cytosol. S-Adenosyl-L-methionine:DNA (cytosine-5-)-methyltransferase (EC 2.1.1.37), no gene assigned.
- H2O + L-Methionine ⇌ NH3 + 2-Oxobutyrate + MTTL in the cytosol. L-Methionine methanethiol-lyase (deaminating) (EC 4.4.1.11), no gene assigned.
- H2S + O-Succinyl-L-homoserine → Succinate + H+ + Homocysteine in the cytosol. O-Succinyl-L-homoserine succinate-lyase (adding cysteine) (EC 2.5.1.48, 4.2.99.9, 2.5.1.-), no gene assigned.
- H2O + O-Succinyl-L-homoserine → NH3 + Succinate + H+ + 2-Oxobutyrate in the cytosol. O-Succinyl-L-homoserine succinate-lyase (adding cysteine) (EC 2.5.1.48, 4.2.99.9), no gene assigned.
- H2S2O3 + O-Acetyl-L-homoserine + trdrd → Acetate + Sulfite + Homocysteine + trdox in the cytosol. O-Acetyl-L-homoserine acetate-lyase (adding methanethiol) (EC 2.5.1.49), no gene assigned.

Subsystem: Cysteine and methionine metabolism